818.23 (emmamglass/PATHGENN): Phenylalanine metabolism
Organism: Bacteroides thetaiotaomicron
8 reactions and 16 genes.
The model file names no subsystems; reactions are grouped by the subsystem or pathway that their identifiers have in BiGG, VMH, KEGG or MetaCyc, so a group may be only a fragment of its pathway.
The model names genes by KEGG entries, such as btho:Btheta7330_00673. These are probably homologs, not this organism's own genes.

reaction | equation | compartment | EC | gene rule | PMID
Phenylalanine Transaminase | Phenylpyruvate + L-Glutamate <-> L-Phenylalanine + 2-Oxoglutarate | cytosol | 2.6.1.1, 2.6.1.5, 2.6.1.57 | btho:Btheta7330_00673 or metf:CFE53_03530 or btho:Btheta7330_01738 or pfu:PF0522 or csep:CP523_02785 or btho:Btheta7330_03161 | -
Caffeoyl-CoA O-methyltransferase | Caffeoyl-CoA + S-Adenosyl-L-methionine <-> Feruloyl-CoA + S-Adenosyl-homocysteine + H+ | cytosol | 2.1.1.104 | btho:Btheta7330_00230 | -
2-phenylacetamide amidohydrolase | 2-Phenylacetamide + H2O + H+ <-> NH3 + PACT | cytosol | 3.5.1.4 | lagg:B0E33_10030 or vei:Veis_0353 | -
Phenylacetate-Coa Ligase | CoA + PACT + ATP -> AMP + Phenylacetyl-CoA + PPi + 2 H+ | cytosol | 6.2.1.30 | dalk:DSCA_28400 or dwd:DSCW_47150 or bth:BT_0428 or bth:BT_0571 | -
R09840 | H2O + Phenylacetyl-CoA -> 2-phenylacetate + CoA + H+ | cytosol | 3.1.2.- | bth:BT_3343 | -
Phenylacetyl-Coa:Oxygen Oxidoreductase (1,2-Epoxidizing) | NADPH + O2 + H+ + Phenylacetyl-CoA -> 2-(1,2-Epoxy-1,2-dihydrophenyl)acetyl-CoA + H2O + NADP | cytosol | 1.14.13.149 | fpn:ABE65_003785 | -
3-oxo-5,6-dehydrosuberyl-CoA thiolase | (5Z)-7-carboxy-3-oxohept-5-enoyl-CoA + CoA <-> 5-Carboxy-2-pentenoyl-CoA + Acetyl-CoA | cytosol | 2.3.1.16 | aalg:AREALGSMS7_02917 | -
2-(1,2-Epoxy-1,2-Dihydrophenyl)Acetyl-Coa Isomerase | 2-Oxepin-2(3H)-ylideneacetyl-CoA -> 2-(1,2-Epoxy-1,2-dihydrophenyl)acetyl-CoA | cytosol | 5.3.3.18 | aalg:AREALGSMS7_02917 | -

Genes: dalk:DSCA_28400, dwd:DSCW_47150, bth:BT_0428, bth:BT_0571, btho:Btheta7330_00673, metf:CFE53_03530, btho:Btheta7330_01738, pfu:PF0522, csep:CP523_02785, btho:Btheta7330_03161, btho:Btheta7330_00230, lagg:B0E33_10030, vei:Veis_0353, bth:BT_3343, fpn:ABE65_003785, aalg:AREALGSMS7_02917